Cardiolipin Biosynthesis CL(20:5(5Z,8Z,11Z,14Z,17Z)/20:5(5Z,8Z,11Z,14Z,17Z)/20:2(11Z,14Z)/20:2(11Z,14Z)) (SMP0338072)

Organism: Mus musculus
Category: Metabolite Pathway / Metabolic

Summary
Cardiolipin (CL) is an important component of the inner mitochondrial membrane where it constitutes about 20% of the total lipid composition. It is essential for the optimal function of numerous enzymes that are involved in mitochondrial energy metabolism (Wikipedia). Cardiolipin biosynthesis occurs mainly in the mitochondria, but there also exists an alternative synthesis route for CDP-diacylglycerol that takes place in the endoplasmic reticulum. This second route may supplement this pathway. All membrane-localized enzymes are coloured dark green in the image. First, dihydroxyacetone phosphate (or glycerone phosphate) from glycolysis is used by the cytosolic enzyme glycerol-3-phosphate dehydrogenase [NAD(+)] to synthesize sn-glycerol 3-phosphate. Second, the mitochondrial outer membrane enzyme glycerol-3-phosphate acyltransferase esterifies an acyl-group to the sn-1 position of sn-glycerol 3-phosphate to form 1-acyl-sn-glycerol 3-phosphate (lysophosphatidic acid or LPA). Third, the enzyme 1-acyl-sn-glycerol-3-phosphate acyltransferase converts LPA into phosphatidic acid (PA or 1,2-diacyl-sn-glycerol 3-phosphate) by esterifying an acyl-group to the sn-2 position of the glycerol backbone. PA is then transferred to the inner mitochondrial membrane to continue cardiolipin synthesis. Fourth, magnesium-dependent phosphatidate cytidylyltransferase catalyzes the conversion of PA into CDP-diacylglycerol. Fifth, CDP-diacylglycerol--glycerol-3-phosphate 3-phosphatidyltransferase synthesizes phosphatidylglycerophosphate (PGP). Sixth, phosphatidylglycerophosphatase and protein-tyrosine phosphatase dephosphorylates PGP to form phosphatidylglycerol (PG). Last, cardiolipin synthase catalyzes the synthesis of cardiolipin by transferring a phosphatidyl group from a second CDP-diacylglycerol to PG. It requires a divalent metal cation cofactor.

References
PMID 3027100, PMID 3755721, PMID 3015943, PMID 1721057, PMID 16682971, PMID 16141072